Cofactor recycling in Chlamydomonas reinhardtii
Subsystem of iCre1355_mixo (FarukEfe/McMasterU-iGEM-2025-Modelling), a genome-scale metabolic model of Chlamydomonas reinhardtii. It holds 4 reactions and 11 genes.

1. ferrocytochrome c recycle, chloroplast (CY_focytc_h)
   Ferricytochrome c ⇌ Ferrocytochrome c  (chloroplast)
   Genes: Cre16.g670950.t1.2 or Cre16.g651050.t1.2

2. ferrocytochrome b5 recycle, cytosol (CY_focytb5_c)
   Ferricytochrome b5 ⇌ Ferrocytochrome b5  (cytosol)
   Genes: Cre16.g659350.t1.2 or Cre16.g659300.t1.1 or Cre13.g574800.t1.2 or Cre13.g574800.t2.1 or Cre13.g586550.t1.2 or Cre16.g659250.t1.2

3. electron transfer flavoprotein (ETF)
   Electron transfer flavoprotein oxidized + FADH2 → Electron transfer flavoprotein reduced + FAD  (mitochondria)
   Genes: Cre16.g687950.t1.2 and Cre12.g554953.t1.1

4. Electron transfer flavoprotein-ubiquinone oxidoreductase (ETFQO)
   Electron transfer flavoprotein reduced + Ubiquinone → Electron transfer flavoprotein oxidized + Ubiquinol  (mitochondria)
   Genes: Cre02.g094300.t1.2

Genes: Cre16.g670950.t1.2, Cre16.g651050.t1.2, Cre16.g659350.t1.2, Cre16.g659300.t1.1, Cre13.g574800.t1.2, Cre13.g574800.t2.1, Cre13.g586550.t1.2, Cre16.g659250.t1.2, Cre16.g687950.t1.2, Cre12.g554953.t1.1, Cre02.g094300.t1.2